Reactions with no subsystem in an organism or community that the file does not name (part 89 of 106)
Subsystem of modelKMX_Humantransferin (edkerk/pcSecYeastSpecies), a genome-scale metabolic model of an organism or community that the file does not name. It holds 17128 reactions and 738 genes.

15638. r_KLMA_80006_peptide_translation
   1145 ATP + 2290 H2O + 1145 GTP + 42 Val-tRNA(Val) + 59 Ile-tRNA(Ile) + 49 Leu-tRNA(Leu) + 14 Trp-tRNA(Trp) + 17 Met-tRNA(Met) + 10 Cys-tRNA(Cys) + 7 His-tRNA(His) + 19 Tyr-tRNA(Tyr) + 53 Ala-tRNA(Ala) + 25 Asn-tRNA(Asn) + 18 Gln-tRNA(Gln) + 44 Gly-tRNA(Gly) + 23 Lys-tRNA(Lys) + 38 Phe-tRNA(Phe) + 18 Pro-tRNA(Pro) + 53 Ser-tRNA(Ser) + 36 Thr-tRNA(Thr) + 16 Asp-tRNA(Asp) + 12 s_0428 + 19 s_0748 => 2290 H+ + 1145 ADP + 2290 phosphate + 1145 GDP + 42 tRNA(Val), cytoplasmic + 59 tRNA(Ile), cytoplasmic + 49 tRNA(Leu), cytoplasmic + 14 tRNA(Trp), cytoplasmic + 17 tRNA(Met), cytoplasmic + 10 tRNA(Cys), cytoplasmic + 7 tRNA(His), cytoplasmic + 19 tRNA(Tyr), cytoplasmic + 53 tRNA(Ala), cytoplasmic + 25 tRNA(Asn), cytoplasmic + 18 tRNA(Gln), cytoplasmic + 44 tRNA(Gly), cytoplasmic + 23 tRNA(Lys), cytoplasmic + 38 tRNA(Phe), cytoplasmic + 18 tRNA(Pro), cytoplasmic + 53 tRNA(Ser), cytoplasmic + 36 tRNA(Thr), cytoplasmic + 16 tRNA(Asp), cytoplasmic + KLMA 80006 peptide + 12 s_1583 + 19 s_1591  (cytoplasm)

15639. r_KLMA_80007_peptide_translation
   1135 ATP + 2270 H2O + 1135 GTP + 38 Val-tRNA(Val) + 61 Ile-tRNA(Ile) + 50 Leu-tRNA(Leu) + 13 Trp-tRNA(Trp) + 17 Met-tRNA(Met) + 11 Cys-tRNA(Cys) + 10 His-tRNA(His) + 18 Tyr-tRNA(Tyr) + 54 Ala-tRNA(Ala) + 24 Asn-tRNA(Asn) + 13 Gln-tRNA(Gln) + 44 Gly-tRNA(Gly) + 27 Lys-tRNA(Lys) + 39 Phe-tRNA(Phe) + 21 Pro-tRNA(Pro) + 55 Ser-tRNA(Ser) + 25 Thr-tRNA(Thr) + 15 Asp-tRNA(Asp) + 10 s_0428 + 22 s_0748 => 2270 H+ + 1135 ADP + 2270 phosphate + 1135 GDP + 38 tRNA(Val), cytoplasmic + 61 tRNA(Ile), cytoplasmic + 50 tRNA(Leu), cytoplasmic + 13 tRNA(Trp), cytoplasmic + 17 tRNA(Met), cytoplasmic + 11 tRNA(Cys), cytoplasmic + 10 tRNA(His), cytoplasmic + 18 tRNA(Tyr), cytoplasmic + 54 tRNA(Ala), cytoplasmic + 24 tRNA(Asn), cytoplasmic + 13 tRNA(Gln), cytoplasmic + 44 tRNA(Gly), cytoplasmic + 27 tRNA(Lys), cytoplasmic + 39 tRNA(Phe), cytoplasmic + 21 tRNA(Pro), cytoplasmic + 55 tRNA(Ser), cytoplasmic + 25 tRNA(Thr), cytoplasmic + 15 tRNA(Asp), cytoplasmic + KLMA 80007 peptide + 10 s_1583 + 22 s_1591  (cytoplasm)

15640. r_KLMA_80015_peptide_translation
   1169 ATP + 2338 H2O + 1169 GTP + 47 Val-tRNA(Val) + 42 Ile-tRNA(Ile) + 54 Leu-tRNA(Leu) + 18 Trp-tRNA(Trp) + 24 Met-tRNA(Met) + 9 Cys-tRNA(Cys) + 12 His-tRNA(His) + 29 Tyr-tRNA(Tyr) + 36 Ala-tRNA(Ala) + 30 Asn-tRNA(Asn) + 17 Gln-tRNA(Gln) + 45 Gly-tRNA(Gly) + 17 Lys-tRNA(Lys) + 37 Phe-tRNA(Phe) + 23 Pro-tRNA(Pro) + 54 Ser-tRNA(Ser) + 28 Thr-tRNA(Thr) + 20 Asp-tRNA(Asp) + 24 s_0428 + 18 s_0748 => 2338 H+ + 1169 ADP + 2338 phosphate + 1169 GDP + 47 tRNA(Val), cytoplasmic + 42 tRNA(Ile), cytoplasmic + 54 tRNA(Leu), cytoplasmic + 18 tRNA(Trp), cytoplasmic + 24 tRNA(Met), cytoplasmic + 9 tRNA(Cys), cytoplasmic + 12 tRNA(His), cytoplasmic + 29 tRNA(Tyr), cytoplasmic + 36 tRNA(Ala), cytoplasmic + 30 tRNA(Asn), cytoplasmic + 17 tRNA(Gln), cytoplasmic + 45 tRNA(Gly), cytoplasmic + 17 tRNA(Lys), cytoplasmic + 37 tRNA(Phe), cytoplasmic + 23 tRNA(Pro), cytoplasmic + 54 tRNA(Ser), cytoplasmic + 28 tRNA(Thr), cytoplasmic + 20 tRNA(Asp), cytoplasmic + KLMA 80015 peptide + 24 s_1583 + 18 s_1591  (cytoplasm)

15641. r_KLMA_80017_peptide_translation
   2299 ATP + 4598 H2O + 2299 GTP + 77 Val-tRNA(Val) + 63 Ile-tRNA(Ile) + 89 Leu-tRNA(Leu) + 10 Trp-tRNA(Trp) + 25 Met-tRNA(Met) + 19 Cys-tRNA(Cys) + 30 His-tRNA(His) + 39 Tyr-tRNA(Tyr) + 43 Ala-tRNA(Ala) + 63 Asn-tRNA(Asn) + 54 Gln-tRNA(Gln) + 74 Gly-tRNA(Gly) + 73 Lys-tRNA(Lys) + 51 Phe-tRNA(Phe) + 45 Pro-tRNA(Pro) + 124 Ser-tRNA(Ser) + 72 Thr-tRNA(Thr) + 60 Asp-tRNA(Asp) + 74 s_0428 + 64 s_0748 => 4598 H+ + 2299 ADP + 4598 phosphate + 2299 GDP + 77 tRNA(Val), cytoplasmic + 63 tRNA(Ile), cytoplasmic + 89 tRNA(Leu), cytoplasmic + 10 tRNA(Trp), cytoplasmic + 25 tRNA(Met), cytoplasmic + 19 tRNA(Cys), cytoplasmic + 30 tRNA(His), cytoplasmic + 39 tRNA(Tyr), cytoplasmic + 43 tRNA(Ala), cytoplasmic + 63 tRNA(Asn), cytoplasmic + 54 tRNA(Gln), cytoplasmic + 74 tRNA(Gly), cytoplasmic + 73 tRNA(Lys), cytoplasmic + 51 tRNA(Phe), cytoplasmic + 45 tRNA(Pro), cytoplasmic + 124 tRNA(Ser), cytoplasmic + 72 tRNA(Thr), cytoplasmic + 60 tRNA(Asp), cytoplasmic + KLMA 80017 peptide + 74 s_1583 + 64 s_1591  (cytoplasm)

15642. r_KLMA_80018_peptide_translation
   1855 ATP + 3710 H2O + 1855 GTP + 60 Val-tRNA(Val) + 58 Ile-tRNA(Ile) + 73 Leu-tRNA(Leu) + 10 Trp-tRNA(Trp) + 23 Met-tRNA(Met) + 18 Cys-tRNA(Cys) + 24 His-tRNA(His) + 37 Tyr-tRNA(Tyr) + 30 Ala-tRNA(Ala) + 53 Asn-tRNA(Asn) + 39 Gln-tRNA(Gln) + 57 Gly-tRNA(Gly) + 56 Lys-tRNA(Lys) + 46 Phe-tRNA(Phe) + 32 Pro-tRNA(Pro) + 103 Ser-tRNA(Ser) + 53 Thr-tRNA(Thr) + 50 Asp-tRNA(Asp) + 55 s_0428 + 50 s_0748 => 3710 H+ + 1855 ADP + 3710 phosphate + 1855 GDP + 60 tRNA(Val), cytoplasmic + 58 tRNA(Ile), cytoplasmic + 73 tRNA(Leu), cytoplasmic + 10 tRNA(Trp), cytoplasmic + 23 tRNA(Met), cytoplasmic + 18 tRNA(Cys), cytoplasmic + 24 tRNA(His), cytoplasmic + 37 tRNA(Tyr), cytoplasmic + 30 tRNA(Ala), cytoplasmic + 53 tRNA(Asn), cytoplasmic + 39 tRNA(Gln), cytoplasmic + 57 tRNA(Gly), cytoplasmic + 56 tRNA(Lys), cytoplasmic + 46 tRNA(Phe), cytoplasmic + 32 tRNA(Pro), cytoplasmic + 103 tRNA(Ser), cytoplasmic + 53 tRNA(Thr), cytoplasmic + 50 tRNA(Asp), cytoplasmic + KLMA 80018 peptide + 55 s_1583 + 50 s_1591  (cytoplasm)

15643. r_KLMA_80021_peptide_translation
   1573 ATP + 3146 H2O + 1573 GTP + 60 Val-tRNA(Val) + 53 Ile-tRNA(Ile) + 74 Leu-tRNA(Leu) + 2 Trp-tRNA(Trp) + 20 Met-tRNA(Met) + 6 Cys-tRNA(Cys) + 17 His-tRNA(His) + 19 Tyr-tRNA(Tyr) + 55 Ala-tRNA(Ala) + 30 Asn-tRNA(Asn) + 27 Gln-tRNA(Gln) + 72 Gly-tRNA(Gly) + 46 Lys-tRNA(Lys) + 39 Phe-tRNA(Phe) + 20 Pro-tRNA(Pro) + 69 Ser-tRNA(Ser) + 49 Thr-tRNA(Thr) + 36 Asp-tRNA(Asp) + 51 s_0428 + 41 s_0748 => 3146 H+ + 1573 ADP + 3146 phosphate + 1573 GDP + 60 tRNA(Val), cytoplasmic + 53 tRNA(Ile), cytoplasmic + 74 tRNA(Leu), cytoplasmic + 2 tRNA(Trp), cytoplasmic + 20 tRNA(Met), cytoplasmic + 6 tRNA(Cys), cytoplasmic + 17 tRNA(His), cytoplasmic + 19 tRNA(Tyr), cytoplasmic + 55 tRNA(Ala), cytoplasmic + 30 tRNA(Asn), cytoplasmic + 27 tRNA(Gln), cytoplasmic + 72 tRNA(Gly), cytoplasmic + 46 tRNA(Lys), cytoplasmic + 39 tRNA(Phe), cytoplasmic + 20 tRNA(Pro), cytoplasmic + 69 tRNA(Ser), cytoplasmic + 49 tRNA(Thr), cytoplasmic + 36 tRNA(Asp), cytoplasmic + KLMA 80021 peptide + 51 s_1583 + 41 s_1591  (cytoplasm)

15644. r_KLMA_80026_peptide_translation
   1087 ATP + 2174 H2O + 1087 GTP + 40 Val-tRNA(Val) + 25 Ile-tRNA(Ile) + 61 Leu-tRNA(Leu) + 4 Trp-tRNA(Trp) + 8 Met-tRNA(Met) + 8 Cys-tRNA(Cys) + 15 His-tRNA(His) + 19 Tyr-tRNA(Tyr) + 51 Ala-tRNA(Ala) + 21 Asn-tRNA(Asn) + 33 Gln-tRNA(Gln) + 28 Gly-tRNA(Gly) + 30 Lys-tRNA(Lys) + 21 Phe-tRNA(Phe) + 20 Pro-tRNA(Pro) + 49 Ser-tRNA(Ser) + 34 Thr-tRNA(Thr) + 29 Asp-tRNA(Asp) + 14 s_0428 + 33 s_0748 => 2174 H+ + 1087 ADP + 2174 phosphate + 1087 GDP + 40 tRNA(Val), cytoplasmic + 25 tRNA(Ile), cytoplasmic + 61 tRNA(Leu), cytoplasmic + 4 tRNA(Trp), cytoplasmic + 8 tRNA(Met), cytoplasmic + 8 tRNA(Cys), cytoplasmic + 15 tRNA(His), cytoplasmic + 19 tRNA(Tyr), cytoplasmic + 51 tRNA(Ala), cytoplasmic + 21 tRNA(Asn), cytoplasmic + 33 tRNA(Gln), cytoplasmic + 28 tRNA(Gly), cytoplasmic + 30 tRNA(Lys), cytoplasmic + 21 tRNA(Phe), cytoplasmic + 20 tRNA(Pro), cytoplasmic + 49 tRNA(Ser), cytoplasmic + 34 tRNA(Thr), cytoplasmic + 29 tRNA(Asp), cytoplasmic + KLMA 80026 peptide + 14 s_1583 + 33 s_1591  (cytoplasm)

15645. r_KLMA_80028_peptide_translation
   969 ATP + 1938 H2O + 969 GTP + 36 Val-tRNA(Val) + 31 Ile-tRNA(Ile) + 45 Leu-tRNA(Leu) + 2 Trp-tRNA(Trp) + 12 Met-tRNA(Met) + 4 Cys-tRNA(Cys) + 14 His-tRNA(His) + 6 Tyr-tRNA(Tyr) + 46 Ala-tRNA(Ala) + 27 Asn-tRNA(Asn) + 23 Gln-tRNA(Gln) + 39 Gly-tRNA(Gly) + 34 Lys-tRNA(Lys) + 19 Phe-tRNA(Phe) + 20 Pro-tRNA(Pro) + 35 Ser-tRNA(Ser) + 23 Thr-tRNA(Thr) + 16 Asp-tRNA(Asp) + 16 s_0428 + 36 s_0748 => 1938 H+ + 969 ADP + 1938 phosphate + 969 GDP + 36 tRNA(Val), cytoplasmic + 31 tRNA(Ile), cytoplasmic + 45 tRNA(Leu), cytoplasmic + 2 tRNA(Trp), cytoplasmic + 12 tRNA(Met), cytoplasmic + 4 tRNA(Cys), cytoplasmic + 14 tRNA(His), cytoplasmic + 6 tRNA(Tyr), cytoplasmic + 46 tRNA(Ala), cytoplasmic + 27 tRNA(Asn), cytoplasmic + 23 tRNA(Gln), cytoplasmic + 39 tRNA(Gly), cytoplasmic + 34 tRNA(Lys), cytoplasmic + 19 tRNA(Phe), cytoplasmic + 20 tRNA(Pro), cytoplasmic + 35 tRNA(Ser), cytoplasmic + 23 tRNA(Thr), cytoplasmic + 16 tRNA(Asp), cytoplasmic + KLMA 80028 peptide + 16 s_1583 + 36 s_1591  (cytoplasm)

15646. r_KLMA_80037_peptide_translation
   1151 ATP + 2302 H2O + 1151 GTP + 32 Val-tRNA(Val) + 48 Ile-tRNA(Ile) + 71 Leu-tRNA(Leu) + 16 Trp-tRNA(Trp) + 13 Met-tRNA(Met) + 11 Cys-tRNA(Cys) + 13 His-tRNA(His) + 35 Tyr-tRNA(Tyr) + 35 Ala-tRNA(Ala) + 28 Asn-tRNA(Asn) + 16 Gln-tRNA(Gln) + 31 Gly-tRNA(Gly) + 28 Lys-tRNA(Lys) + 50 Phe-tRNA(Phe) + 31 Pro-tRNA(Pro) + 48 Ser-tRNA(Ser) + 20 Thr-tRNA(Thr) + 17 Asp-tRNA(Asp) + 18 s_0428 + 14 s_0748 => 2302 H+ + 1151 ADP + 2302 phosphate + 1151 GDP + 32 tRNA(Val), cytoplasmic + 48 tRNA(Ile), cytoplasmic + 71 tRNA(Leu), cytoplasmic + 16 tRNA(Trp), cytoplasmic + 13 tRNA(Met), cytoplasmic + 11 tRNA(Cys), cytoplasmic + 13 tRNA(His), cytoplasmic + 35 tRNA(Tyr), cytoplasmic + 35 tRNA(Ala), cytoplasmic + 28 tRNA(Asn), cytoplasmic + 16 tRNA(Gln), cytoplasmic + 31 tRNA(Gly), cytoplasmic + 28 tRNA(Lys), cytoplasmic + 50 tRNA(Phe), cytoplasmic + 31 tRNA(Pro), cytoplasmic + 48 tRNA(Ser), cytoplasmic + 20 tRNA(Thr), cytoplasmic + 17 tRNA(Asp), cytoplasmic + KLMA 80037 peptide + 18 s_1583 + 14 s_1591  (cytoplasm)

15647. r_KLMA_80045_peptide_translation
   533 ATP + 1066 H2O + 533 GTP + 27 Val-tRNA(Val) + 7 Ile-tRNA(Ile) + 33 Leu-tRNA(Leu) + 7 Trp-tRNA(Trp) + 11 Met-tRNA(Met) + 3 Cys-tRNA(Cys) + 10 His-tRNA(His) + 10 Tyr-tRNA(Tyr) + 10 Ala-tRNA(Ala) + 10 Asn-tRNA(Asn) + 8 Gln-tRNA(Gln) + 16 Gly-tRNA(Gly) + 13 Lys-tRNA(Lys) + 20 Phe-tRNA(Phe) + 10 Pro-tRNA(Pro) + 25 Ser-tRNA(Ser) + 7 Thr-tRNA(Thr) + 12 Asp-tRNA(Asp) + 12 s_0428 + 15 s_0748 => 1066 H+ + 533 ADP + 1066 phosphate + 533 GDP + 27 tRNA(Val), cytoplasmic + 7 tRNA(Ile), cytoplasmic + 33 tRNA(Leu), cytoplasmic + 7 tRNA(Trp), cytoplasmic + 11 tRNA(Met), cytoplasmic + 3 tRNA(Cys), cytoplasmic + 10 tRNA(His), cytoplasmic + 10 tRNA(Tyr), cytoplasmic + 10 tRNA(Ala), cytoplasmic + 10 tRNA(Asn), cytoplasmic + 8 tRNA(Gln), cytoplasmic + 16 tRNA(Gly), cytoplasmic + 13 tRNA(Lys), cytoplasmic + 20 tRNA(Phe), cytoplasmic + 10 tRNA(Pro), cytoplasmic + 25 tRNA(Ser), cytoplasmic + 7 tRNA(Thr), cytoplasmic + 12 tRNA(Asp), cytoplasmic + KLMA 80045 peptide + 12 s_1583 + 15 s_1591  (cytoplasm)

15648. r_KLMA_80049_peptide_translation
   1007 ATP + 2014 H2O + 1007 GTP + 29 Val-tRNA(Val) + 18 Ile-tRNA(Ile) + 56 Leu-tRNA(Leu) + 7 Trp-tRNA(Trp) + 17 Met-tRNA(Met) + 3 Cys-tRNA(Cys) + 16 His-tRNA(His) + 24 Tyr-tRNA(Tyr) + 26 Ala-tRNA(Ala) + 22 Asn-tRNA(Asn) + 11 Gln-tRNA(Gln) + 35 Gly-tRNA(Gly) + 39 Lys-tRNA(Lys) + 29 Phe-tRNA(Phe) + 24 Pro-tRNA(Pro) + 26 Ser-tRNA(Ser) + 20 Thr-tRNA(Thr) + 39 Asp-tRNA(Asp) + 24 s_0428 + 38 s_0748 => 2014 H+ + 1007 ADP + 2014 phosphate + 1007 GDP + 29 tRNA(Val), cytoplasmic + 18 tRNA(Ile), cytoplasmic + 56 tRNA(Leu), cytoplasmic + 7 tRNA(Trp), cytoplasmic + 17 tRNA(Met), cytoplasmic + 3 tRNA(Cys), cytoplasmic + 16 tRNA(His), cytoplasmic + 24 tRNA(Tyr), cytoplasmic + 26 tRNA(Ala), cytoplasmic + 22 tRNA(Asn), cytoplasmic + 11 tRNA(Gln), cytoplasmic + 35 tRNA(Gly), cytoplasmic + 39 tRNA(Lys), cytoplasmic + 29 tRNA(Phe), cytoplasmic + 24 tRNA(Pro), cytoplasmic + 26 tRNA(Ser), cytoplasmic + 20 tRNA(Thr), cytoplasmic + 39 tRNA(Asp), cytoplasmic + KLMA 80049 peptide + 24 s_1583 + 38 s_1591  (cytoplasm)

15649. r_KLMA_80050_peptide_translation
   667 ATP + 1334 H2O + 667 GTP + 30 Val-tRNA(Val) + 27 Ile-tRNA(Ile) + 24 Leu-tRNA(Leu) + 6 Trp-tRNA(Trp) + 7 Met-tRNA(Met) + 9 Cys-tRNA(Cys) + 8 His-tRNA(His) + 13 Tyr-tRNA(Tyr) + 12 Ala-tRNA(Ala) + 18 Asn-tRNA(Asn) + 9 Gln-tRNA(Gln) + 24 Gly-tRNA(Gly) + 17 Lys-tRNA(Lys) + 12 Phe-tRNA(Phe) + 15 Pro-tRNA(Pro) + 27 Ser-tRNA(Ser) + 15 Thr-tRNA(Thr) + 21 Asp-tRNA(Asp) + 12 s_0428 + 27 s_0748 => 1334 H+ + 667 ADP + 1334 phosphate + 667 GDP + 30 tRNA(Val), cytoplasmic + 27 tRNA(Ile), cytoplasmic + 24 tRNA(Leu), cytoplasmic + 6 tRNA(Trp), cytoplasmic + 7 tRNA(Met), cytoplasmic + 9 tRNA(Cys), cytoplasmic + 8 tRNA(His), cytoplasmic + 13 tRNA(Tyr), cytoplasmic + 12 tRNA(Ala), cytoplasmic + 18 tRNA(Asn), cytoplasmic + 9 tRNA(Gln), cytoplasmic + 24 tRNA(Gly), cytoplasmic + 17 tRNA(Lys), cytoplasmic + 12 tRNA(Phe), cytoplasmic + 15 tRNA(Pro), cytoplasmic + 27 tRNA(Ser), cytoplasmic + 15 tRNA(Thr), cytoplasmic + 21 tRNA(Asp), cytoplasmic + KLMA 80050 peptide + 12 s_1583 + 27 s_1591  (cytoplasm)

15650. r_KLMA_80051_peptide_translation
   1229 ATP + 2458 H2O + 1229 GTP + 43 Val-tRNA(Val) + 36 Ile-tRNA(Ile) + 44 Leu-tRNA(Leu) + 7 Trp-tRNA(Trp) + 16 Met-tRNA(Met) + 5 Cys-tRNA(Cys) + 13 His-tRNA(His) + 24 Tyr-tRNA(Tyr) + 49 Ala-tRNA(Ala) + 22 Asn-tRNA(Asn) + 27 Gln-tRNA(Gln) + 39 Gly-tRNA(Gly) + 41 Lys-tRNA(Lys) + 36 Phe-tRNA(Phe) + 31 Pro-tRNA(Pro) + 34 Ser-tRNA(Ser) + 43 Thr-tRNA(Thr) + 35 Asp-tRNA(Asp) + 25 s_0428 + 44 s_0748 => 2458 H+ + 1229 ADP + 2458 phosphate + 1229 GDP + 43 tRNA(Val), cytoplasmic + 36 tRNA(Ile), cytoplasmic + 44 tRNA(Leu), cytoplasmic + 7 tRNA(Trp), cytoplasmic + 16 tRNA(Met), cytoplasmic + 5 tRNA(Cys), cytoplasmic + 13 tRNA(His), cytoplasmic + 24 tRNA(Tyr), cytoplasmic + 49 tRNA(Ala), cytoplasmic + 22 tRNA(Asn), cytoplasmic + 27 tRNA(Gln), cytoplasmic + 39 tRNA(Gly), cytoplasmic + 41 tRNA(Lys), cytoplasmic + 36 tRNA(Phe), cytoplasmic + 31 tRNA(Pro), cytoplasmic + 34 tRNA(Ser), cytoplasmic + 43 tRNA(Thr), cytoplasmic + 35 tRNA(Asp), cytoplasmic + KLMA 80051 peptide + 25 s_1583 + 44 s_1591  (cytoplasm)

15651. r_KLMA_80054_peptide_translation
   1159 ATP + 2318 H2O + 1159 GTP + 45 Val-tRNA(Val) + 48 Ile-tRNA(Ile) + 64 Leu-tRNA(Leu) + 15 Trp-tRNA(Trp) + 12 Met-tRNA(Met) + 10 Cys-tRNA(Cys) + 8 His-tRNA(His) + 15 Tyr-tRNA(Tyr) + 51 Ala-tRNA(Ala) + 26 Asn-tRNA(Asn) + 9 Gln-tRNA(Gln) + 41 Gly-tRNA(Gly) + 32 Lys-tRNA(Lys) + 34 Phe-tRNA(Phe) + 22 Pro-tRNA(Pro) + 56 Ser-tRNA(Ser) + 28 Thr-tRNA(Thr) + 23 Asp-tRNA(Asp) + 16 s_0428 + 24 s_0748 => 2318 H+ + 1159 ADP + 2318 phosphate + 1159 GDP + 45 tRNA(Val), cytoplasmic + 48 tRNA(Ile), cytoplasmic + 64 tRNA(Leu), cytoplasmic + 15 tRNA(Trp), cytoplasmic + 12 tRNA(Met), cytoplasmic + 10 tRNA(Cys), cytoplasmic + 8 tRNA(His), cytoplasmic + 15 tRNA(Tyr), cytoplasmic + 51 tRNA(Ala), cytoplasmic + 26 tRNA(Asn), cytoplasmic + 9 tRNA(Gln), cytoplasmic + 41 tRNA(Gly), cytoplasmic + 32 tRNA(Lys), cytoplasmic + 34 tRNA(Phe), cytoplasmic + 22 tRNA(Pro), cytoplasmic + 56 tRNA(Ser), cytoplasmic + 28 tRNA(Thr), cytoplasmic + 23 tRNA(Asp), cytoplasmic + KLMA 80054 peptide + 16 s_1583 + 24 s_1591  (cytoplasm)

15652. r_KLMA_80059_peptide_translation
   665 ATP + 1330 H2O + 665 GTP + 35 Val-tRNA(Val) + 25 Ile-tRNA(Ile) + 21 Leu-tRNA(Leu) + 3 Trp-tRNA(Trp) + 7 Met-tRNA(Met) + 2 Cys-tRNA(Cys) + 6 His-tRNA(His) + 8 Tyr-tRNA(Tyr) + 34 Ala-tRNA(Ala) + 12 Asn-tRNA(Asn) + 7 Gln-tRNA(Gln) + 27 Gly-tRNA(Gly) + 25 Lys-tRNA(Lys) + 13 Phe-tRNA(Phe) + 12 Pro-tRNA(Pro) + 23 Ser-tRNA(Ser) + 23 Thr-tRNA(Thr) + 22 Asp-tRNA(Asp) + 11 s_0428 + 16 s_0748 => 1330 H+ + 665 ADP + 1330 phosphate + 665 GDP + 35 tRNA(Val), cytoplasmic + 25 tRNA(Ile), cytoplasmic + 21 tRNA(Leu), cytoplasmic + 3 tRNA(Trp), cytoplasmic + 7 tRNA(Met), cytoplasmic + 2 tRNA(Cys), cytoplasmic + 6 tRNA(His), cytoplasmic + 8 tRNA(Tyr), cytoplasmic + 34 tRNA(Ala), cytoplasmic + 12 tRNA(Asn), cytoplasmic + 7 tRNA(Gln), cytoplasmic + 27 tRNA(Gly), cytoplasmic + 25 tRNA(Lys), cytoplasmic + 13 tRNA(Phe), cytoplasmic + 12 tRNA(Pro), cytoplasmic + 23 tRNA(Ser), cytoplasmic + 23 tRNA(Thr), cytoplasmic + 22 tRNA(Asp), cytoplasmic + KLMA 80059 peptide + 11 s_1583 + 16 s_1591  (cytoplasm)

15653. r_KLMA_80061_peptide_translation
   1007 ATP + 2014 H2O + 1007 GTP + 43 Val-tRNA(Val) + 22 Ile-tRNA(Ile) + 54 Leu-tRNA(Leu) + 6 Trp-tRNA(Trp) + 8 Met-tRNA(Met) + 2 Cys-tRNA(Cys) + 13 His-tRNA(His) + 17 Tyr-tRNA(Tyr) + 32 Ala-tRNA(Ala) + 17 Asn-tRNA(Asn) + 25 Gln-tRNA(Gln) + 36 Gly-tRNA(Gly) + 22 Lys-tRNA(Lys) + 21 Phe-tRNA(Phe) + 32 Pro-tRNA(Pro) + 28 Ser-tRNA(Ser) + 22 Thr-tRNA(Thr) + 34 Asp-tRNA(Asp) + 33 s_0428 + 36 s_0748 => 2014 H+ + 1007 ADP + 2014 phosphate + 1007 GDP + 43 tRNA(Val), cytoplasmic + 22 tRNA(Ile), cytoplasmic + 54 tRNA(Leu), cytoplasmic + 6 tRNA(Trp), cytoplasmic + 8 tRNA(Met), cytoplasmic + 2 tRNA(Cys), cytoplasmic + 13 tRNA(His), cytoplasmic + 17 tRNA(Tyr), cytoplasmic + 32 tRNA(Ala), cytoplasmic + 17 tRNA(Asn), cytoplasmic + 25 tRNA(Gln), cytoplasmic + 36 tRNA(Gly), cytoplasmic + 22 tRNA(Lys), cytoplasmic + 21 tRNA(Phe), cytoplasmic + 32 tRNA(Pro), cytoplasmic + 28 tRNA(Ser), cytoplasmic + 22 tRNA(Thr), cytoplasmic + 34 tRNA(Asp), cytoplasmic + KLMA 80061 peptide + 33 s_1583 + 36 s_1591  (cytoplasm)

15654. r_KLMA_80062_peptide_translation
   1529 ATP + 3058 H2O + 1529 GTP + 33 Val-tRNA(Val) + 52 Ile-tRNA(Ile) + 61 Leu-tRNA(Leu) + 17 Trp-tRNA(Trp) + 21 Met-tRNA(Met) + 11 Cys-tRNA(Cys) + 21 His-tRNA(His) + 30 Tyr-tRNA(Tyr) + 33 Ala-tRNA(Ala) + 34 Asn-tRNA(Asn) + 27 Gln-tRNA(Gln) + 44 Gly-tRNA(Gly) + 60 Lys-tRNA(Lys) + 46 Phe-tRNA(Phe) + 24 Pro-tRNA(Pro) + 59 Ser-tRNA(Ser) + 37 Thr-tRNA(Thr) + 50 Asp-tRNA(Asp) + 45 s_0428 + 59 s_0748 => 3058 H+ + 1529 ADP + 3058 phosphate + 1529 GDP + 33 tRNA(Val), cytoplasmic + 52 tRNA(Ile), cytoplasmic + 61 tRNA(Leu), cytoplasmic + 17 tRNA(Trp), cytoplasmic + 21 tRNA(Met), cytoplasmic + 11 tRNA(Cys), cytoplasmic + 21 tRNA(His), cytoplasmic + 30 tRNA(Tyr), cytoplasmic + 33 tRNA(Ala), cytoplasmic + 34 tRNA(Asn), cytoplasmic + 27 tRNA(Gln), cytoplasmic + 44 tRNA(Gly), cytoplasmic + 60 tRNA(Lys), cytoplasmic + 46 tRNA(Phe), cytoplasmic + 24 tRNA(Pro), cytoplasmic + 59 tRNA(Ser), cytoplasmic + 37 tRNA(Thr), cytoplasmic + 50 tRNA(Asp), cytoplasmic + KLMA 80062 peptide + 45 s_1583 + 59 s_1591  (cytoplasm)

15655. r_KLMA_80063_peptide_translation
   1113 ATP + 2226 H2O + 1113 GTP + 19 Val-tRNA(Val) + 34 Ile-tRNA(Ile) + 49 Leu-tRNA(Leu) + 12 Trp-tRNA(Trp) + 15 Met-tRNA(Met) + 3 Cys-tRNA(Cys) + 13 His-tRNA(His) + 28 Tyr-tRNA(Tyr) + 32 Ala-tRNA(Ala) + 22 Asn-tRNA(Asn) + 15 Gln-tRNA(Gln) + 48 Gly-tRNA(Gly) + 41 Lys-tRNA(Lys) + 29 Phe-tRNA(Phe) + 35 Pro-tRNA(Pro) + 25 Ser-tRNA(Ser) + 36 Thr-tRNA(Thr) + 39 Asp-tRNA(Asp) + 19 s_0428 + 42 s_0748 => 2226 H+ + 1113 ADP + 2226 phosphate + 1113 GDP + 19 tRNA(Val), cytoplasmic + 34 tRNA(Ile), cytoplasmic + 49 tRNA(Leu), cytoplasmic + 12 tRNA(Trp), cytoplasmic + 15 tRNA(Met), cytoplasmic + 3 tRNA(Cys), cytoplasmic + 13 tRNA(His), cytoplasmic + 28 tRNA(Tyr), cytoplasmic + 32 tRNA(Ala), cytoplasmic + 22 tRNA(Asn), cytoplasmic + 15 tRNA(Gln), cytoplasmic + 48 tRNA(Gly), cytoplasmic + 41 tRNA(Lys), cytoplasmic + 29 tRNA(Phe), cytoplasmic + 35 tRNA(Pro), cytoplasmic + 25 tRNA(Ser), cytoplasmic + 36 tRNA(Thr), cytoplasmic + 39 tRNA(Asp), cytoplasmic + KLMA 80063 peptide + 19 s_1583 + 42 s_1591  (cytoplasm)

15656. r_KLMA_80064_peptide_translation
   1501 ATP + 3002 H2O + 1501 GTP + 40 Val-tRNA(Val) + 49 Ile-tRNA(Ile) + 61 Leu-tRNA(Leu) + 15 Trp-tRNA(Trp) + 19 Met-tRNA(Met) + 12 Cys-tRNA(Cys) + 18 His-tRNA(His) + 26 Tyr-tRNA(Tyr) + 37 Ala-tRNA(Ala) + 39 Asn-tRNA(Asn) + 30 Gln-tRNA(Gln) + 42 Gly-tRNA(Gly) + 59 Lys-tRNA(Lys) + 48 Phe-tRNA(Phe) + 26 Pro-tRNA(Pro) + 52 Ser-tRNA(Ser) + 31 Thr-tRNA(Thr) + 42 Asp-tRNA(Asp) + 36 s_0428 + 68 s_0748 => 3002 H+ + 1501 ADP + 3002 phosphate + 1501 GDP + 40 tRNA(Val), cytoplasmic + 49 tRNA(Ile), cytoplasmic + 61 tRNA(Leu), cytoplasmic + 15 tRNA(Trp), cytoplasmic + 19 tRNA(Met), cytoplasmic + 12 tRNA(Cys), cytoplasmic + 18 tRNA(His), cytoplasmic + 26 tRNA(Tyr), cytoplasmic + 37 tRNA(Ala), cytoplasmic + 39 tRNA(Asn), cytoplasmic + 30 tRNA(Gln), cytoplasmic + 42 tRNA(Gly), cytoplasmic + 59 tRNA(Lys), cytoplasmic + 48 tRNA(Phe), cytoplasmic + 26 tRNA(Pro), cytoplasmic + 52 tRNA(Ser), cytoplasmic + 31 tRNA(Thr), cytoplasmic + 42 tRNA(Asp), cytoplasmic + KLMA 80064 peptide + 36 s_1583 + 68 s_1591  (cytoplasm)

15657. r_KLMA_80066_peptide_translation
   1207 ATP + 2414 H2O + 1207 GTP + 40 Val-tRNA(Val) + 25 Ile-tRNA(Ile) + 57 Leu-tRNA(Leu) + 11 Trp-tRNA(Trp) + 9 Met-tRNA(Met) + 17 Cys-tRNA(Cys) + 13 His-tRNA(His) + 21 Tyr-tRNA(Tyr) + 46 Ala-tRNA(Ala) + 28 Asn-tRNA(Asn) + 30 Gln-tRNA(Gln) + 36 Gly-tRNA(Gly) + 30 Lys-tRNA(Lys) + 22 Phe-tRNA(Phe) + 32 Pro-tRNA(Pro) + 49 Ser-tRNA(Ser) + 36 Thr-tRNA(Thr) + 41 Asp-tRNA(Asp) + 25 s_0428 + 35 s_0748 => 2414 H+ + 1207 ADP + 2414 phosphate + 1207 GDP + 40 tRNA(Val), cytoplasmic + 25 tRNA(Ile), cytoplasmic + 57 tRNA(Leu), cytoplasmic + 11 tRNA(Trp), cytoplasmic + 9 tRNA(Met), cytoplasmic + 17 tRNA(Cys), cytoplasmic + 13 tRNA(His), cytoplasmic + 21 tRNA(Tyr), cytoplasmic + 46 tRNA(Ala), cytoplasmic + 28 tRNA(Asn), cytoplasmic + 30 tRNA(Gln), cytoplasmic + 36 tRNA(Gly), cytoplasmic + 30 tRNA(Lys), cytoplasmic + 22 tRNA(Phe), cytoplasmic + 32 tRNA(Pro), cytoplasmic + 49 tRNA(Ser), cytoplasmic + 36 tRNA(Thr), cytoplasmic + 41 tRNA(Asp), cytoplasmic + KLMA 80066 peptide + 25 s_1583 + 35 s_1591  (cytoplasm)

15658. r_KLMA_80068_peptide_translation
   631 ATP + 1262 H2O + 631 GTP + 25 Val-tRNA(Val) + 15 Ile-tRNA(Ile) + 24 Leu-tRNA(Leu) + 8 Trp-tRNA(Trp) + 9 Met-tRNA(Met) + 4 Cys-tRNA(Cys) + 4 His-tRNA(His) + 15 Tyr-tRNA(Tyr) + 22 Ala-tRNA(Ala) + 7 Asn-tRNA(Asn) + 11 Gln-tRNA(Gln) + 26 Gly-tRNA(Gly) + 21 Lys-tRNA(Lys) + 23 Phe-tRNA(Phe) + 13 Pro-tRNA(Pro) + 32 Ser-tRNA(Ser) + 21 Thr-tRNA(Thr) + 10 Asp-tRNA(Asp) + 15 s_0428 + 10 s_0748 => 1262 H+ + 631 ADP + 1262 phosphate + 631 GDP + 25 tRNA(Val), cytoplasmic + 15 tRNA(Ile), cytoplasmic + 24 tRNA(Leu), cytoplasmic + 8 tRNA(Trp), cytoplasmic + 9 tRNA(Met), cytoplasmic + 4 tRNA(Cys), cytoplasmic + 4 tRNA(His), cytoplasmic + 15 tRNA(Tyr), cytoplasmic + 22 tRNA(Ala), cytoplasmic + 7 tRNA(Asn), cytoplasmic + 11 tRNA(Gln), cytoplasmic + 26 tRNA(Gly), cytoplasmic + 21 tRNA(Lys), cytoplasmic + 23 tRNA(Phe), cytoplasmic + 13 tRNA(Pro), cytoplasmic + 32 tRNA(Ser), cytoplasmic + 21 tRNA(Thr), cytoplasmic + 10 tRNA(Asp), cytoplasmic + KLMA 80068 peptide + 15 s_1583 + 10 s_1591  (cytoplasm)

15659. r_KLMA_80071_peptide_translation
   1179 ATP + 2358 H2O + 1179 GTP + 26 Val-tRNA(Val) + 45 Ile-tRNA(Ile) + 58 Leu-tRNA(Leu) + 16 Trp-tRNA(Trp) + 19 Met-tRNA(Met) + 13 Cys-tRNA(Cys) + 9 His-tRNA(His) + 36 Tyr-tRNA(Tyr) + 45 Ala-tRNA(Ala) + 23 Asn-tRNA(Asn) + 15 Gln-tRNA(Gln) + 54 Gly-tRNA(Gly) + 20 Lys-tRNA(Lys) + 34 Phe-tRNA(Phe) + 24 Pro-tRNA(Pro) + 44 Ser-tRNA(Ser) + 32 Thr-tRNA(Thr) + 26 Asp-tRNA(Asp) + 21 s_0428 + 29 s_0748 => 2358 H+ + 1179 ADP + 2358 phosphate + 1179 GDP + 26 tRNA(Val), cytoplasmic + 45 tRNA(Ile), cytoplasmic + 58 tRNA(Leu), cytoplasmic + 16 tRNA(Trp), cytoplasmic + 19 tRNA(Met), cytoplasmic + 13 tRNA(Cys), cytoplasmic + 9 tRNA(His), cytoplasmic + 36 tRNA(Tyr), cytoplasmic + 45 tRNA(Ala), cytoplasmic + 23 tRNA(Asn), cytoplasmic + 15 tRNA(Gln), cytoplasmic + 54 tRNA(Gly), cytoplasmic + 20 tRNA(Lys), cytoplasmic + 34 tRNA(Phe), cytoplasmic + 24 tRNA(Pro), cytoplasmic + 44 tRNA(Ser), cytoplasmic + 32 tRNA(Thr), cytoplasmic + 26 tRNA(Asp), cytoplasmic + KLMA 80071 peptide + 21 s_1583 + 29 s_1591  (cytoplasm)

15660. r_KLMA_80074_peptide_translation
   1033 ATP + 2066 H2O + 1033 GTP + 29 Val-tRNA(Val) + 46 Ile-tRNA(Ile) + 58 Leu-tRNA(Leu) + 7 Trp-tRNA(Trp) + 16 Met-tRNA(Met) + 16 Cys-tRNA(Cys) + 8 His-tRNA(His) + 26 Tyr-tRNA(Tyr) + 27 Ala-tRNA(Ala) + 17 Asn-tRNA(Asn) + 22 Gln-tRNA(Gln) + 32 Gly-tRNA(Gly) + 24 Lys-tRNA(Lys) + 32 Phe-tRNA(Phe) + 14 Pro-tRNA(Pro) + 45 Ser-tRNA(Ser) + 39 Thr-tRNA(Thr) + 12 Asp-tRNA(Asp) + 19 s_0428 + 27 s_0748 => 2066 H+ + 1033 ADP + 2066 phosphate + 1033 GDP + 29 tRNA(Val), cytoplasmic + 46 tRNA(Ile), cytoplasmic + 58 tRNA(Leu), cytoplasmic + 7 tRNA(Trp), cytoplasmic + 16 tRNA(Met), cytoplasmic + 16 tRNA(Cys), cytoplasmic + 8 tRNA(His), cytoplasmic + 26 tRNA(Tyr), cytoplasmic + 27 tRNA(Ala), cytoplasmic + 17 tRNA(Asn), cytoplasmic + 22 tRNA(Gln), cytoplasmic + 32 tRNA(Gly), cytoplasmic + 24 tRNA(Lys), cytoplasmic + 32 tRNA(Phe), cytoplasmic + 14 tRNA(Pro), cytoplasmic + 45 tRNA(Ser), cytoplasmic + 39 tRNA(Thr), cytoplasmic + 12 tRNA(Asp), cytoplasmic + KLMA 80074 peptide + 19 s_1583 + 27 s_1591  (cytoplasm)

15661. r_KLMA_80099_peptide_translation
   755 ATP + 1510 H2O + 755 GTP + 26 Val-tRNA(Val) + 26 Ile-tRNA(Ile) + 18 Leu-tRNA(Leu) + 10 Met-tRNA(Met) + 5 Cys-tRNA(Cys) + 7 His-tRNA(His) + 8 Tyr-tRNA(Tyr) + 29 Ala-tRNA(Ala) + 12 Asn-tRNA(Asn) + 14 Gln-tRNA(Gln) + 36 Gly-tRNA(Gly) + 24 Lys-tRNA(Lys) + 17 Phe-tRNA(Phe) + 22 Pro-tRNA(Pro) + 35 Ser-tRNA(Ser) + 22 Thr-tRNA(Thr) + 20 Asp-tRNA(Asp) + 21 s_0428 + 25 s_0748 => 1510 H+ + 755 ADP + 1510 phosphate + 755 GDP + 26 tRNA(Val), cytoplasmic + 26 tRNA(Ile), cytoplasmic + 18 tRNA(Leu), cytoplasmic + 10 tRNA(Met), cytoplasmic + 5 tRNA(Cys), cytoplasmic + 7 tRNA(His), cytoplasmic + 8 tRNA(Tyr), cytoplasmic + 29 tRNA(Ala), cytoplasmic + 12 tRNA(Asn), cytoplasmic + 14 tRNA(Gln), cytoplasmic + 36 tRNA(Gly), cytoplasmic + 24 tRNA(Lys), cytoplasmic + 17 tRNA(Phe), cytoplasmic + 22 tRNA(Pro), cytoplasmic + 35 tRNA(Ser), cytoplasmic + 22 tRNA(Thr), cytoplasmic + 20 tRNA(Asp), cytoplasmic + KLMA 80099 peptide + 21 s_1583 + 25 s_1591  (cytoplasm)

15662. r_KLMA_80101_peptide_translation
   1145 ATP + 2290 H2O + 1145 GTP + 42 Val-tRNA(Val) + 44 Ile-tRNA(Ile) + 63 Leu-tRNA(Leu) + 6 Trp-tRNA(Trp) + 27 Met-tRNA(Met) + 3 Cys-tRNA(Cys) + 10 His-tRNA(His) + 23 Tyr-tRNA(Tyr) + 41 Ala-tRNA(Ala) + 17 Asn-tRNA(Asn) + 16 Gln-tRNA(Gln) + 51 Gly-tRNA(Gly) + 26 Lys-tRNA(Lys) + 34 Phe-tRNA(Phe) + 13 Pro-tRNA(Pro) + 51 Ser-tRNA(Ser) + 29 Thr-tRNA(Thr) + 15 Asp-tRNA(Asp) + 29 s_0428 + 32 s_0748 => 2290 H+ + 1145 ADP + 2290 phosphate + 1145 GDP + 42 tRNA(Val), cytoplasmic + 44 tRNA(Ile), cytoplasmic + 63 tRNA(Leu), cytoplasmic + 6 tRNA(Trp), cytoplasmic + 27 tRNA(Met), cytoplasmic + 3 tRNA(Cys), cytoplasmic + 10 tRNA(His), cytoplasmic + 23 tRNA(Tyr), cytoplasmic + 41 tRNA(Ala), cytoplasmic + 17 tRNA(Asn), cytoplasmic + 16 tRNA(Gln), cytoplasmic + 51 tRNA(Gly), cytoplasmic + 26 tRNA(Lys), cytoplasmic + 34 tRNA(Phe), cytoplasmic + 13 tRNA(Pro), cytoplasmic + 51 tRNA(Ser), cytoplasmic + 29 tRNA(Thr), cytoplasmic + 15 tRNA(Asp), cytoplasmic + KLMA 80101 peptide + 29 s_1583 + 32 s_1591  (cytoplasm)

15663. r_KLMA_80106_peptide_translation
   591 ATP + 1182 H2O + 591 GTP + 10 Val-tRNA(Val) + 22 Ile-tRNA(Ile) + 32 Leu-tRNA(Leu) + 4 Trp-tRNA(Trp) + 10 Met-tRNA(Met) + 2 Cys-tRNA(Cys) + 5 His-tRNA(His) + 13 Tyr-tRNA(Tyr) + 22 Ala-tRNA(Ala) + 11 Asn-tRNA(Asn) + 10 Gln-tRNA(Gln) + 21 Gly-tRNA(Gly) + 16 Lys-tRNA(Lys) + 15 Phe-tRNA(Phe) + 11 Pro-tRNA(Pro) + 27 Ser-tRNA(Ser) + 31 Thr-tRNA(Thr) + 9 Asp-tRNA(Asp) + 17 s_0428 + 7 s_0748 => 1182 H+ + 591 ADP + 1182 phosphate + 591 GDP + 10 tRNA(Val), cytoplasmic + 22 tRNA(Ile), cytoplasmic + 32 tRNA(Leu), cytoplasmic + 4 tRNA(Trp), cytoplasmic + 10 tRNA(Met), cytoplasmic + 2 tRNA(Cys), cytoplasmic + 5 tRNA(His), cytoplasmic + 13 tRNA(Tyr), cytoplasmic + 22 tRNA(Ala), cytoplasmic + 11 tRNA(Asn), cytoplasmic + 10 tRNA(Gln), cytoplasmic + 21 tRNA(Gly), cytoplasmic + 16 tRNA(Lys), cytoplasmic + 15 tRNA(Phe), cytoplasmic + 11 tRNA(Pro), cytoplasmic + 27 tRNA(Ser), cytoplasmic + 31 tRNA(Thr), cytoplasmic + 9 tRNA(Asp), cytoplasmic + KLMA 80106 peptide + 17 s_1583 + 7 s_1591  (cytoplasm)

15664. r_KLMA_80113_peptide_translation
   1113 ATP + 2226 H2O + 1113 GTP + 19 Val-tRNA(Val) + 34 Ile-tRNA(Ile) + 49 Leu-tRNA(Leu) + 12 Trp-tRNA(Trp) + 15 Met-tRNA(Met) + 3 Cys-tRNA(Cys) + 13 His-tRNA(His) + 28 Tyr-tRNA(Tyr) + 32 Ala-tRNA(Ala) + 22 Asn-tRNA(Asn) + 15 Gln-tRNA(Gln) + 48 Gly-tRNA(Gly) + 41 Lys-tRNA(Lys) + 29 Phe-tRNA(Phe) + 35 Pro-tRNA(Pro) + 25 Ser-tRNA(Ser) + 36 Thr-tRNA(Thr) + 39 Asp-tRNA(Asp) + 19 s_0428 + 42 s_0748 => 2226 H+ + 1113 ADP + 2226 phosphate + 1113 GDP + 19 tRNA(Val), cytoplasmic + 34 tRNA(Ile), cytoplasmic + 49 tRNA(Leu), cytoplasmic + 12 tRNA(Trp), cytoplasmic + 15 tRNA(Met), cytoplasmic + 3 tRNA(Cys), cytoplasmic + 13 tRNA(His), cytoplasmic + 28 tRNA(Tyr), cytoplasmic + 32 tRNA(Ala), cytoplasmic + 22 tRNA(Asn), cytoplasmic + 15 tRNA(Gln), cytoplasmic + 48 tRNA(Gly), cytoplasmic + 41 tRNA(Lys), cytoplasmic + 29 tRNA(Phe), cytoplasmic + 35 tRNA(Pro), cytoplasmic + 25 tRNA(Ser), cytoplasmic + 36 tRNA(Thr), cytoplasmic + 39 tRNA(Asp), cytoplasmic + KLMA 80113 peptide + 19 s_1583 + 42 s_1591  (cytoplasm)

15665. r_KLMA_80122_peptide_translation
   781 ATP + 1562 H2O + 781 GTP + 26 Val-tRNA(Val) + 31 Ile-tRNA(Ile) + 53 Leu-tRNA(Leu) + 7 Trp-tRNA(Trp) + 10 Met-tRNA(Met) + 4 Cys-tRNA(Cys) + 6 His-tRNA(His) + 15 Tyr-tRNA(Tyr) + 21 Ala-tRNA(Ala) + 19 Asn-tRNA(Asn) + 8 Gln-tRNA(Gln) + 33 Gly-tRNA(Gly) + 8 Lys-tRNA(Lys) + 27 Phe-tRNA(Phe) + 11 Pro-tRNA(Pro) + 31 Ser-tRNA(Ser) + 35 Thr-tRNA(Thr) + 15 Asp-tRNA(Asp) + 13 s_0428 + 17 s_0748 => 1562 H+ + 781 ADP + 1562 phosphate + 781 GDP + 26 tRNA(Val), cytoplasmic + 31 tRNA(Ile), cytoplasmic + 53 tRNA(Leu), cytoplasmic + 7 tRNA(Trp), cytoplasmic + 10 tRNA(Met), cytoplasmic + 4 tRNA(Cys), cytoplasmic + 6 tRNA(His), cytoplasmic + 15 tRNA(Tyr), cytoplasmic + 21 tRNA(Ala), cytoplasmic + 19 tRNA(Asn), cytoplasmic + 8 tRNA(Gln), cytoplasmic + 33 tRNA(Gly), cytoplasmic + 8 tRNA(Lys), cytoplasmic + 27 tRNA(Phe), cytoplasmic + 11 tRNA(Pro), cytoplasmic + 31 tRNA(Ser), cytoplasmic + 35 tRNA(Thr), cytoplasmic + 15 tRNA(Asp), cytoplasmic + KLMA 80122 peptide + 13 s_1583 + 17 s_1591  (cytoplasm)

15666. r_KLMA_80123_peptide_translation
   819 ATP + 1638 H2O + 819 GTP + 40 Val-tRNA(Val) + 25 Ile-tRNA(Ile) + 38 Leu-tRNA(Leu) + 9 Trp-tRNA(Trp) + 15 Met-tRNA(Met) + 9 Cys-tRNA(Cys) + 8 His-tRNA(His) + 25 Tyr-tRNA(Tyr) + 20 Ala-tRNA(Ala) + 10 Asn-tRNA(Asn) + 11 Gln-tRNA(Gln) + 21 Gly-tRNA(Gly) + 19 Lys-tRNA(Lys) + 23 Phe-tRNA(Phe) + 4 Pro-tRNA(Pro) + 37 Ser-tRNA(Ser) + 22 Thr-tRNA(Thr) + 22 Asp-tRNA(Asp) + 26 s_0428 + 25 s_0748 => 1638 H+ + 819 ADP + 1638 phosphate + 819 GDP + 40 tRNA(Val), cytoplasmic + 25 tRNA(Ile), cytoplasmic + 38 tRNA(Leu), cytoplasmic + 9 tRNA(Trp), cytoplasmic + 15 tRNA(Met), cytoplasmic + 9 tRNA(Cys), cytoplasmic + 8 tRNA(His), cytoplasmic + 25 tRNA(Tyr), cytoplasmic + 20 tRNA(Ala), cytoplasmic + 10 tRNA(Asn), cytoplasmic + 11 tRNA(Gln), cytoplasmic + 21 tRNA(Gly), cytoplasmic + 19 tRNA(Lys), cytoplasmic + 23 tRNA(Phe), cytoplasmic + 4 tRNA(Pro), cytoplasmic + 37 tRNA(Ser), cytoplasmic + 22 tRNA(Thr), cytoplasmic + 22 tRNA(Asp), cytoplasmic + KLMA 80123 peptide + 26 s_1583 + 25 s_1591  (cytoplasm)

15667. r_KLMA_80130_peptide_translation
   741 ATP + 1482 H2O + 741 GTP + 33 Val-tRNA(Val) + 24 Ile-tRNA(Ile) + 34 Leu-tRNA(Leu) + Trp-tRNA(Trp) + 5 Met-tRNA(Met) + 4 Cys-tRNA(Cys) + 5 His-tRNA(His) + 11 Tyr-tRNA(Tyr) + 34 Ala-tRNA(Ala) + 14 Asn-tRNA(Asn) + 14 Gln-tRNA(Gln) + 31 Gly-tRNA(Gly) + 25 Lys-tRNA(Lys) + 9 Phe-tRNA(Phe) + 16 Pro-tRNA(Pro) + 21 Ser-tRNA(Ser) + 24 Thr-tRNA(Thr) + 21 Asp-tRNA(Asp) + 19 s_0428 + 25 s_0748 => 1482 H+ + 741 ADP + 1482 phosphate + 741 GDP + 33 tRNA(Val), cytoplasmic + 24 tRNA(Ile), cytoplasmic + 34 tRNA(Leu), cytoplasmic + tRNA(Trp), cytoplasmic + 5 tRNA(Met), cytoplasmic + 4 tRNA(Cys), cytoplasmic + 5 tRNA(His), cytoplasmic + 11 tRNA(Tyr), cytoplasmic + 34 tRNA(Ala), cytoplasmic + 14 tRNA(Asn), cytoplasmic + 14 tRNA(Gln), cytoplasmic + 31 tRNA(Gly), cytoplasmic + 25 tRNA(Lys), cytoplasmic + 9 tRNA(Phe), cytoplasmic + 16 tRNA(Pro), cytoplasmic + 21 tRNA(Ser), cytoplasmic + 24 tRNA(Thr), cytoplasmic + 21 tRNA(Asp), cytoplasmic + KLMA 80130 peptide + 19 s_1583 + 25 s_1591  (cytoplasm)

15668. r_KLMA_80139_peptide_translation
   725 ATP + 1450 H2O + 725 GTP + 31 Val-tRNA(Val) + 27 Ile-tRNA(Ile) + 29 Leu-tRNA(Leu) + 2 Trp-tRNA(Trp) + 9 Met-tRNA(Met) + Cys-tRNA(Cys) + 7 His-tRNA(His) + 8 Tyr-tRNA(Tyr) + 31 Ala-tRNA(Ala) + 22 Asn-tRNA(Asn) + 9 Gln-tRNA(Gln) + 32 Gly-tRNA(Gly) + 29 Lys-tRNA(Lys) + 13 Phe-tRNA(Phe) + 13 Pro-tRNA(Pro) + 26 Ser-tRNA(Ser) + 20 Thr-tRNA(Thr) + 18 Asp-tRNA(Asp) + 13 s_0428 + 22 s_0748 => 1450 H+ + 725 ADP + 1450 phosphate + 725 GDP + 31 tRNA(Val), cytoplasmic + 27 tRNA(Ile), cytoplasmic + 29 tRNA(Leu), cytoplasmic + 2 tRNA(Trp), cytoplasmic + 9 tRNA(Met), cytoplasmic + tRNA(Cys), cytoplasmic + 7 tRNA(His), cytoplasmic + 8 tRNA(Tyr), cytoplasmic + 31 tRNA(Ala), cytoplasmic + 22 tRNA(Asn), cytoplasmic + 9 tRNA(Gln), cytoplasmic + 32 tRNA(Gly), cytoplasmic + 29 tRNA(Lys), cytoplasmic + 13 tRNA(Phe), cytoplasmic + 13 tRNA(Pro), cytoplasmic + 26 tRNA(Ser), cytoplasmic + 20 tRNA(Thr), cytoplasmic + 18 tRNA(Asp), cytoplasmic + KLMA 80139 peptide + 13 s_1583 + 22 s_1591  (cytoplasm)

15669. r_KLMA_80142_peptide_translation
   437 ATP + 874 H2O + 437 GTP + 16 Val-tRNA(Val) + 11 Ile-tRNA(Ile) + 26 Leu-tRNA(Leu) + Trp-tRNA(Trp) + 5 Met-tRNA(Met) + 7 Cys-tRNA(Cys) + 8 His-tRNA(His) + 6 Tyr-tRNA(Tyr) + 10 Ala-tRNA(Ala) + 18 Asn-tRNA(Asn) + 11 Gln-tRNA(Gln) + 10 Gly-tRNA(Gly) + 17 Lys-tRNA(Lys) + 8 Phe-tRNA(Phe) + 8 Pro-tRNA(Pro) + 15 Ser-tRNA(Ser) + 10 Thr-tRNA(Thr) + 14 Asp-tRNA(Asp) + 4 s_0428 + 13 s_0748 => 874 H+ + 437 ADP + 874 phosphate + 437 GDP + 16 tRNA(Val), cytoplasmic + 11 tRNA(Ile), cytoplasmic + 26 tRNA(Leu), cytoplasmic + tRNA(Trp), cytoplasmic + 5 tRNA(Met), cytoplasmic + 7 tRNA(Cys), cytoplasmic + 8 tRNA(His), cytoplasmic + 6 tRNA(Tyr), cytoplasmic + 10 tRNA(Ala), cytoplasmic + 18 tRNA(Asn), cytoplasmic + 11 tRNA(Gln), cytoplasmic + 10 tRNA(Gly), cytoplasmic + 17 tRNA(Lys), cytoplasmic + 8 tRNA(Phe), cytoplasmic + 8 tRNA(Pro), cytoplasmic + 15 tRNA(Ser), cytoplasmic + 10 tRNA(Thr), cytoplasmic + 14 tRNA(Asp), cytoplasmic + KLMA 80142 peptide + 4 s_1583 + 13 s_1591  (cytoplasm)

15670. r_KLMA_80149_peptide_translation
   1313 ATP + 2626 H2O + 1313 GTP + 42 Val-tRNA(Val) + 36 Ile-tRNA(Ile) + 58 Leu-tRNA(Leu) + 14 Trp-tRNA(Trp) + 8 Met-tRNA(Met) + 8 Cys-tRNA(Cys) + 15 His-tRNA(His) + 22 Tyr-tRNA(Tyr) + 47 Ala-tRNA(Ala) + 28 Asn-tRNA(Asn) + 23 Gln-tRNA(Gln) + 28 Gly-tRNA(Gly) + 41 Lys-tRNA(Lys) + 44 Phe-tRNA(Phe) + 35 Pro-tRNA(Pro) + 55 Ser-tRNA(Ser) + 42 Thr-tRNA(Thr) + 44 Asp-tRNA(Asp) + 25 s_0428 + 41 s_0748 => 2626 H+ + 1313 ADP + 2626 phosphate + 1313 GDP + 42 tRNA(Val), cytoplasmic + 36 tRNA(Ile), cytoplasmic + 58 tRNA(Leu), cytoplasmic + 14 tRNA(Trp), cytoplasmic + 8 tRNA(Met), cytoplasmic + 8 tRNA(Cys), cytoplasmic + 15 tRNA(His), cytoplasmic + 22 tRNA(Tyr), cytoplasmic + 47 tRNA(Ala), cytoplasmic + 28 tRNA(Asn), cytoplasmic + 23 tRNA(Gln), cytoplasmic + 28 tRNA(Gly), cytoplasmic + 41 tRNA(Lys), cytoplasmic + 44 tRNA(Phe), cytoplasmic + 35 tRNA(Pro), cytoplasmic + 55 tRNA(Ser), cytoplasmic + 42 tRNA(Thr), cytoplasmic + 44 tRNA(Asp), cytoplasmic + KLMA 80149 peptide + 25 s_1583 + 41 s_1591  (cytoplasm)

15671. r_KLMA_80151_peptide_translation
   1143 ATP + 2286 H2O + 1143 GTP + 30 Val-tRNA(Val) + 48 Ile-tRNA(Ile) + 58 Leu-tRNA(Leu) + 12 Trp-tRNA(Trp) + 11 Met-tRNA(Met) + 7 Cys-tRNA(Cys) + 8 His-tRNA(His) + 24 Tyr-tRNA(Tyr) + 30 Ala-tRNA(Ala) + 34 Asn-tRNA(Asn) + 9 Gln-tRNA(Gln) + 27 Gly-tRNA(Gly) + 48 Lys-tRNA(Lys) + 37 Phe-tRNA(Phe) + 22 Pro-tRNA(Pro) + 51 Ser-tRNA(Ser) + 27 Thr-tRNA(Thr) + 31 Asp-tRNA(Asp) + 28 s_0428 + 29 s_0748 => 2286 H+ + 1143 ADP + 2286 phosphate + 1143 GDP + 30 tRNA(Val), cytoplasmic + 48 tRNA(Ile), cytoplasmic + 58 tRNA(Leu), cytoplasmic + 12 tRNA(Trp), cytoplasmic + 11 tRNA(Met), cytoplasmic + 7 tRNA(Cys), cytoplasmic + 8 tRNA(His), cytoplasmic + 24 tRNA(Tyr), cytoplasmic + 30 tRNA(Ala), cytoplasmic + 34 tRNA(Asn), cytoplasmic + 9 tRNA(Gln), cytoplasmic + 27 tRNA(Gly), cytoplasmic + 48 tRNA(Lys), cytoplasmic + 37 tRNA(Phe), cytoplasmic + 22 tRNA(Pro), cytoplasmic + 51 tRNA(Ser), cytoplasmic + 27 tRNA(Thr), cytoplasmic + 31 tRNA(Asp), cytoplasmic + KLMA 80151 peptide + 28 s_1583 + 29 s_1591  (cytoplasm)

15672. r_KLMA_80153_peptide_translation
   1113 ATP + 2226 H2O + 1113 GTP + 19 Val-tRNA(Val) + 34 Ile-tRNA(Ile) + 49 Leu-tRNA(Leu) + 12 Trp-tRNA(Trp) + 15 Met-tRNA(Met) + 3 Cys-tRNA(Cys) + 13 His-tRNA(His) + 28 Tyr-tRNA(Tyr) + 32 Ala-tRNA(Ala) + 22 Asn-tRNA(Asn) + 15 Gln-tRNA(Gln) + 48 Gly-tRNA(Gly) + 41 Lys-tRNA(Lys) + 29 Phe-tRNA(Phe) + 35 Pro-tRNA(Pro) + 25 Ser-tRNA(Ser) + 36 Thr-tRNA(Thr) + 39 Asp-tRNA(Asp) + 19 s_0428 + 42 s_0748 => 2226 H+ + 1113 ADP + 2226 phosphate + 1113 GDP + 19 tRNA(Val), cytoplasmic + 34 tRNA(Ile), cytoplasmic + 49 tRNA(Leu), cytoplasmic + 12 tRNA(Trp), cytoplasmic + 15 tRNA(Met), cytoplasmic + 3 tRNA(Cys), cytoplasmic + 13 tRNA(His), cytoplasmic + 28 tRNA(Tyr), cytoplasmic + 32 tRNA(Ala), cytoplasmic + 22 tRNA(Asn), cytoplasmic + 15 tRNA(Gln), cytoplasmic + 48 tRNA(Gly), cytoplasmic + 41 tRNA(Lys), cytoplasmic + 29 tRNA(Phe), cytoplasmic + 35 tRNA(Pro), cytoplasmic + 25 tRNA(Ser), cytoplasmic + 36 tRNA(Thr), cytoplasmic + 39 tRNA(Asp), cytoplasmic + KLMA 80153 peptide + 19 s_1583 + 42 s_1591  (cytoplasm)

15673. r_KLMA_80159_peptide_translation
   303 ATP + 606 H2O + 303 GTP + 10 Val-tRNA(Val) + 8 Ile-tRNA(Ile) + 12 Leu-tRNA(Leu) + 6 Trp-tRNA(Trp) + 3 Met-tRNA(Met) + His-tRNA(His) + 5 Tyr-tRNA(Tyr) + 18 Ala-tRNA(Ala) + 3 Asn-tRNA(Asn) + 10 Gln-tRNA(Gln) + 10 Gly-tRNA(Gly) + 12 Lys-tRNA(Lys) + 2 Phe-tRNA(Phe) + 9 Pro-tRNA(Pro) + 14 Ser-tRNA(Ser) + 5 Thr-tRNA(Thr) + 6 Asp-tRNA(Asp) + 9 s_0428 + 8 s_0748 => 606 H+ + 303 ADP + 606 phosphate + 303 GDP + 10 tRNA(Val), cytoplasmic + 8 tRNA(Ile), cytoplasmic + 12 tRNA(Leu), cytoplasmic + 6 tRNA(Trp), cytoplasmic + 3 tRNA(Met), cytoplasmic + tRNA(His), cytoplasmic + 5 tRNA(Tyr), cytoplasmic + 18 tRNA(Ala), cytoplasmic + 3 tRNA(Asn), cytoplasmic + 10 tRNA(Gln), cytoplasmic + 10 tRNA(Gly), cytoplasmic + 12 tRNA(Lys), cytoplasmic + 2 tRNA(Phe), cytoplasmic + 9 tRNA(Pro), cytoplasmic + 14 tRNA(Ser), cytoplasmic + 5 tRNA(Thr), cytoplasmic + 6 tRNA(Asp), cytoplasmic + KLMA 80159 peptide + 9 s_1583 + 8 s_1591  (cytoplasm)